One subsystem of Gut microbiome atlas model msp_0003, a genome-scale metabolic model of Bacteroides cellulosilyticus (metagenomic species pangenome msp_0003): 6 reactions.
The model file names no subsystems; reactions are grouped by the subsystem or pathway that their identifiers have in BiGG, VMH, KEGG or MetaCyc, so a group may be only a fragment of its pathway.

1. L-Gulono-1,4-lactone lactonohydrolase, EC 3.1.1.17, 3.1.1.25
   H2O + L-Gulonolactone -> H+ + Gulonate  (cytosol)

2. D-Glucuronolactone:NAD+ oxidoreductase, EC 1.2.1.3
   2 H2O + NAD + Glucurone -> NADH + 3 H+ + D-Glucarate  (cytosol)

3. L-Dehydroascorbate lactonohydrolase, EC 3.1.1.17
   H2O + Dehydroascorbate -> H+ + 2,3-Dioxo-L-gulonate  (cytosol)

4. D-galactarate hydro-lyase, EC 4.2.1.42
   D-Mucic acid -> H2O + 5-Dehydro-4-deoxy-D-glucarate  (cytosol)

5. rxn07489, EC 3.1.3.-
   H2O + L-Galactose 1-phosphate -> Phosphate + H+ + L-Galactose  (cytosol)

6. rxn07490, EC 1.1.1.122
   NAD + L-Galactose <-> NADH + H+ + L-Galactono-1,4-lactone  (cytosol)

Subsystem: Ascorbate and aldarate metabolism